Path2Models BMID000000141508: Selenocompound metabolism
Organism: Thermoanaerobacterium thermosaccharolyticum (strain ATCC 7956 / DSM 571 / NCIB 9385 / NCA 3814)
10 reactions and 10 genes.
The model assigns no subsystems; reactions are grouped by the KEGG pathway of their KEGG reaction, so a group may be only a fragment of its pathway. Arrows are two-way because the pipeline did not curate directions.

1. Hydrogen selenide:NADP+ oxidoreductase (MNXR15372_i), EC 1.8.1.2, 1.8.1.9
   2 H(+) + 3 H2O + 3 NADP(+) + hydrogen selenide <=> 5 H(+) + selenous acid + 3 NADPH  (intracellular)
   Genes: trxB

2. R09367 (MNXR61124_i)
   H(+) + selenous acid + 4 glutathione <=> glutathione disulfide(2-) + 3 H2O + selenodiglutathione(2-)  (intracellular)

3. L-selenocysteine selenide-lyase (L-alanine-forming) (MNXR57189_i), EC 4.4.1.16
   H(+) + L-alanine zwitterion + an oxidized electron acceptor + hydrogen selenide <=> AH2 + L-selenocysteine zwitterion  (intracellular)
   Genes: TTHE_RS13060 or MetaCyc_GHGH_2710_MONOMER

4. ATP:selenate adenylyltransferase (MNXR55908_i), EC 2.7.7.4
   2 H(+) + selenic acid + ATP <=> 2 H(+) + diphosphate(3-) + adenosine 5'-phosphoselenate  (intracellular)
   Genes: TTHE_RS07890 or cysD or MetaCyc_GHGH_1633_MONOMER

5. Selenomethionine:tRNAMet ligase (AMP-forming) (MNXR59708_i), EC 6.1.1.10
   diphosphate(3-) + AMP + Sem-tRNA(Met) <=> L-selenomethionine + ATP + tRNA(Met)  (intracellular)
   Genes: metG

6. 5-methyltetrahydropteroyltri-L-glutamate:L-selenohomocysteine Se-methyltransferase (MNXR61122_i), EC 2.1.1.13, 2.1.1.14
   5 H(+) + L-selenomethionine + tetrahydropteroyltri-L-glutamate(4-) <=> 5 H(+) + selenohomocysteine + 5-methyltetrahydropteroyltri-L-glutamate(4-)  (intracellular)
   Genes: TTHE_RS04235

7. Selenocystathionine L-homocysteine-lyase (deaminating) (MNXR15847_i), EC 4.4.1.8
   2 H(+) + NH4(+) + pyruvate + selenohomocysteine <=> 2 H(+) + L-selenocystathionine + H2O  (intracellular)
   Genes: TTHE_RS03630

8. Se-methyl-L-selenocysteine methaneselenol-lyase (deaminating; pyruvate-forming) (MNXR61123_i), EC 4.4.1.16
   H2O + Se-methyl-L-selenocysteine zwitterion <=> NH4(+) + pyruvate + methylselenol  (intracellular)
   Genes: TTHE_RS13060

9. methaneselenol:NADP+ oxidoreductase (MNXR61128_i), EC 1.8.1.9
   2 H2O + 2 NADP(+) + methylselenol <=> 2 H(+) + Methylselenic acid + 2 NADPH  (intracellular)
   Genes: trxB

10. selenophosphate:L-seryl-tRNASec selenium transferase (MNXR55909_i), EC 2.9.1.1
   H(+) + phosphate + L-selenocysteinyl-tRNA(Sec) <=> selenophosphate + L-seryl-tRNA(Sec)  (intracellular)
   Genes: TTHE_RS08320